Central Metabolism in an organism or community that the file does not name
Subsystem of iCTH669 (Wheaties91/ctherm_tsacch_coculture), a genome-scale metabolic model of an organism or community that the file does not name. It holds 3 reactions and 15 genes.
The model file names no subsystems; reactions are grouped by the subsystem or pathway that their identifiers have in BiGG, VMH, KEGG or MetaCyc, so a group may be only a fragment of its pathway.

- AMP_c + H plus c + Phosphoenolpyruvate_c + PPi_c ⇌ ATP_c + Phosphate_c + Pyruvate_c in the cytosol. Pyruvate,phosphate dikinase (EC 2.7.9.1), encoded by GenBank_pyruvate,_phosphate_dikinase_Clo1313_0949.
- CoA_c + 2 Oxidizedferredoxin_c + Pyruvate_c → Acetyl CoA c + CO2_c + 2 Reducedferredoxin_c + H plus c in the cytosol. Pyruvate-ferredoxin oxidoreductase (EC 1.2.7.1, 1.2.7.-), encoded by GenBank_pyruvate_flavodoxin/ferredoxin_oxidoreductase_domain_protein_Clo1313_0022 or GenBank_pyruvate_flavodoxin/ferredoxin_oxidoreductase_domain_protein_Clo1313_0384 or GenBank_pyruvate_ferredoxin/flavodoxin_oxidoreductase_Clo1313_0673 or GenBank_thiamine_pyrophosphate_TPP__binding_domain__containing_protein_Clo1313_0023 or GenBank_thiamine_pyrophosphate_TPP__binding_domain__containing_protein_Clo1313_0385 or GenBank_pyruvate_ferredoxin/flavodoxin_oxidoreductase,_delta_subunit_Clo1313_0021 or GenBank_pyruvate_ferredoxin/flavodoxin_oxidoreductase,_delta_subunit_Clo1313_0383 or GenBank_pyruvate/ketoisovalerate_oxidoreductase,_gamma_subunit_Clo1313_0020 or GenBank_pyruvate/ketoisovalerate_oxidoreductase,_gamma_subunit_Clo1313_0382 or GenBank_pyruvate_flavodoxin/ferredoxin_oxidoreductase_domain_protein_Clo1313_1354 or GenBank_Pyruvate/ketoisovalerate_oxidoreductase,_catalytic_domain_Clo1313_1356.
- 3 Hydroxypropanal c + H plus c + NADH_c → 1 3 Propanediol c + NAD_c in the cytosol. 1,3-propanediol dehydrogenase (EC 1.1.1.202), encoded by GenBank_iron__containing_alcohol_dehydrogenase_Clo1313_1827 or GenBank_iron__containing_alcohol_dehydrogenase_Clo1313_1798 or GenBank_iron__containing_alcohol_dehydrogenase_Clo1313_2130.